A KEGG organism pathway
Organism: Salmonella enterica subsp. enterica serovar Typhimurium T000240 (Prokaryotes > Bacteria > Enterobacteria > Salmonella) (part 2 of 2)
Genes are placed on KEGG's reference pathway by orthology. The organism may not use every step.

Reaction sequence 11:
5. Orotate + 5-Phospho-alpha-D-ribose 1-diphosphate => Orotidine 5'-phosphate. Orotidine 5'-phosphate + Diphosphate <=> Orotate + 5-Phospho-alpha-D-ribose 1-diphosphate (R01870, EC 2.4.2.10). Catalysed by orotate phosphoribosyltransferase: pyrE (STMDT12_C37900).
6. Orotidine 5'-phosphate => UMP. Orotidine 5'-phosphate <=> UMP + CO2 (R00965, EC 4.1.1.23). Catalysed by orotidine-5'-phosphate decarboxylase: STMDT12_C17290.

Reaction sequence 12:
1. UMP <=> UDP. ATP + UMP <=> ADP + UDP (R00158, EC 2.7.4.22). Catalysed by uridylate kinase: pyrH (STMDT12_C02190).
2. UDP <=> UTP. ATP + UDP <=> ADP + UTP (R00156, EC 2.7.4.6). Catalysed by nucleoside-diphosphate kinase: ndk (STMDT12_C25440).
3. UTP => CTP. ATP + UTP + Ammonia <=> ADP + Orthophosphate + CTP (R00571, EC 6.3.4.2). Catalysed by CTP synthase: pyrG (STMDT12_C30050). Alternatively: ATP + UTP + L-Glutamine + H2O <=> ADP + Orthophosphate + CTP + L-Glutamate (R00573, EC 6.3.4.2). Catalysed by CTP synthase: pyrG.
4. CTP <=> CDP. ATP + CDP <=> ADP + CTP (R00570, EC 2.7.4.6). Catalysed by nucleoside-diphosphate kinase: ndk.

Reaction sequence 13:
1. L-Aspartate => Iminoaspartate. L-Aspartate + Oxygen <=> Iminoaspartate + Hydrogen peroxide (R00481, EC 1.4.3.16). Catalysed by L-aspartate oxidase: STMDT12_C26660.
2. Iminoaspartate => Quinolinate. Quinolinate + 2 H2O + Orthophosphate <=> Iminoaspartate + Glycerone phosphate (R04292, EC 2.5.1.72). Catalysed by quinolinate synthase: STMDT12_C08090.
3. Quinolinate => Nicotinate D-ribonucleotide. Nicotinate D-ribonucleotide + Diphosphate + CO2 <=> Quinolinate + 5-Phospho-alpha-D-ribose 1-diphosphate (R03348, EC 2.4.2.19). Catalysed by nicotinate-nucleotide pyrophosphorylase (carboxylating): STMDT12_C01460.
4. Nicotinate D-ribonucleotide => Deamino-NAD+. ATP + Nicotinate D-ribonucleotide <=> Diphosphate + Deamino-NAD+ (R03005, EC 2.7.7.18). Catalysed by nicotinate-nucleotide adenylyltransferase: nadD (STMDT12_C07080).
5. Deamino-NAD+ => NAD+. ATP + Deamino-NAD+ + Ammonia <=> AMP + Diphosphate + NAD+ (R00189, EC 6.3.1.5). Catalysed by NAD+ synthase: nadE (STMDT12_C13270).

Reaction sequence 14:
1. L-Valine <=> 3-Methyl-2-oxobutanoic acid. L-Valine + 2-Oxoglutarate <=> 3-Methyl-2-oxobutanoic acid + L-Glutamate (R01214, EC 2.6.1.42). Catalysed by branched-chain amino acid aminotransferase: STMDT12_C40570.
2. 3-Methyl-2-oxobutanoic acid => 2-Dehydropantoate. 5,10-Methylenetetrahydrofolate + 3-Methyl-2-oxobutanoic acid + H2O <=> Tetrahydrofolate + 2-Dehydropantoate (R01226, EC 2.1.2.11). Catalysed by 3-methyl-2-oxobutanoate hydroxymethyltransferase: panB (STMDT12_C01830).
3. 2-Dehydropantoate => (R)-Pantoate. (R)-Pantoate + NADP+ <=> 2-Dehydropantoate + NADPH + H+ (R02472, EC 1.1.1.169). Catalysed by 2-dehydropantoate 2-reductase: STMDT12_C04980, STMDT12_C25930.
4. New starting compound: L-Aspartate => beta-Alanine. L-Aspartate <=> beta-Alanine + CO2 (R00489, EC 4.1.1.11). Catalysed by aspartate 1-decarboxylase: STMDT12_C01810.
5. (R)-Pantoate + beta-Alanine => Pantothenate. ATP + (R)-Pantoate + beta-Alanine <=> AMP + Diphosphate + Pantothenate (R02473, EC 6.3.2.1). Catalysed by pantoate--beta-alanine ligase: panC (STMDT12_C01820).

Reaction sequence 15:
1. Pantothenate => D-4'-Phosphopantothenate. ATP + Pantothenate <=> ADP + D-4'-Phosphopantothenate (R03018, EC 2.7.1.33). Catalysed by type I pantothenate kinase: STMDT12_C42810.
2. D-4'-Phosphopantothenate => (R)-4'-Phosphopantothenoyl-L-cysteine. CTP + D-4'-Phosphopantothenate + L-Cysteine <=> CMP + Diphosphate + (R)-4'-Phosphopantothenoyl-L-cysteine (R04231, EC 6.3.2.5). Catalysed by phosphopantothenoylcysteine decarboxylase / phosphopantothenate---cysteine ligase: STMDT12_C37870.
3. (R)-4'-Phosphopantothenoyl-L-cysteine => Pantetheine 4'-phosphate. (R)-4'-Phosphopantothenoyl-L-cysteine <=> Pantetheine 4'-phosphate + CO2 (R03269, EC 4.1.1.36). Catalysed by phosphopantothenoylcysteine decarboxylase / phosphopantothenate---cysteine ligase: STMDT12_C37870.
4. Pantetheine 4'-phosphate => Dephospho-CoA. ATP + Pantetheine 4'-phosphate <=> Diphosphate + Dephospho-CoA (R03035, EC 2.7.7.3). Catalysed by pantetheine-phosphate adenylyltransferase: coaD (STMDT12_C37820).
5. Dephospho-CoA => CoA. ATP + Dephospho-CoA <=> ADP + CoA (R00130, EC 2.7.1.24). Catalysed by dephospho-CoA kinase: coaE (STMDT12_C01410).

Reaction sequence 16:
1. Pimeloyl-[acyl-carrier protein] => 8-Amino-7-oxononanoate. Pimeloyl-[acyl-carrier protein] + L-Alanine <=> 8-Amino-7-oxononanoate + Acyl-carrier protein + CO2 (R10124, EC 2.3.1.47). Catalysed by 8-amino-7-oxononanoate synthase: STMDT12_C08490.
2. New starting compound: Pimeloyl-CoA => 8-Amino-7-oxononanoate. Pimeloyl-CoA + L-Alanine <=> 8-Amino-7-oxononanoate + CoA + CO2 (R03210, EC 2.3.1.47). Catalysed by 8-amino-7-oxononanoate synthase: STMDT12_C08490.
3. 8-Amino-7-oxononanoate => 7,8-Diaminononanoate. S-Adenosyl-L-methionine + 8-Amino-7-oxononanoate <=> S-Adenosyl-4-methylthio-2-oxobutanoate + 7,8-Diaminononanoate (R03231, EC 2.6.1.62). Catalysed by adenosylmethionine---8-amino-7-oxononanoate aminotransferase: STMDT12_C08470.
4. 7,8-Diaminononanoate => Dethiobiotin. ATP + 7,8-Diaminononanoate + CO2 <=> ADP + Orthophosphate + Dethiobiotin (R03182, EC 6.3.3.3). Catalysed by dethiobiotin synthetase: bioD (STMDT12_C08510), STMDT12_C15030.
5. Dethiobiotin => Biotin. Dethiobiotin + Sulfur donor + 2 S-Adenosyl-L-methionine + 2 e- + 2 H+ <=> Biotin + 2 L-Methionine + 2 5'-Deoxyadenosine (R01078, EC 2.8.1.6). Catalysed by biotin synthase: STMDT12_C08480.

Reaction sequence 17:
1. GTP => (8S)-3',8-Cyclo-7,8-dihydroguanosine 5'-triphosphate. GTP + S-Adenosyl-L-methionine + Reduced acceptor <=> (8S)-3',8-Cyclo-7,8-dihydroguanosine 5'-triphosphate + 5'-Deoxyadenosine + L-Methionine + Acceptor (R09394, EC 4.1.99.22). Catalysed by GTP 3',8-cyclase: moaA (STMDT12_C08550).
2. (8S)-3',8-Cyclo-7,8-dihydroguanosine 5'-triphosphate => Precursor Z. (8S)-3',8-Cyclo-7,8-dihydroguanosine 5'-triphosphate + H2O <=> Precursor Z + Diphosphate (R11372, EC 4.6.1.17). Catalysed by cyclic pyranopterin monophosphate synthase: moaC (STMDT12_C08570).
3. Precursor Z => Molybdopterin. Precursor Z + 2 Thiocarboxy-[sulfur-carrier protein] <=> Molybdopterin + 2 Sulfur-carrier protein (R09395, EC 2.8.1.12). Catalysed by molybdopterin synthase catalytic subunit: moaE (STMDT12_C08590).
4. Molybdopterin => Adenylated molybdopterin. ATP + Molybdopterin <=> Diphosphate + Adenylated molybdopterin (R09726, EC 2.7.7.75). Catalysed by molybdopterin adenylyltransferase: STMDT12_C08560; molybdopterin adenylyltransferase: mogA (STMDT12_C00070).
5. Adenylated molybdopterin => Molybdoenzyme molybdenum cofactor. Adenylated molybdopterin + Molybdate <=> Molybdoenzyme molybdenum cofactor + AMP + H2O (R09735, EC 2.10.1.1). Catalysed by molybdopterin molybdotransferase: STMDT12_C09010.

Reaction sequence 18:
1. IMP => N6-(1,2-Dicarboxyethyl)-AMP. GTP + IMP + L-Aspartate <=> GDP + Orthophosphate + N6-(1,2-Dicarboxyethyl)-AMP (R01135, EC 6.3.4.4). Catalysed by adenylosuccinate synthase: STMDT12_C44950.
2. N6-(1,2-Dicarboxyethyl)-AMP => AMP. N6-(1,2-Dicarboxyethyl)-AMP <=> Fumarate + AMP (R01083, EC 4.3.2.2). Catalysed by adenylosuccinate lyase: STMDT12_C12510.
3. AMP => ADP. ATP + AMP <=> 2 ADP (R00127, EC 2.7.4.3). Catalysed by adenylate kinase: adk (STMDT12_C05510).
4. ADP => ATP. ATP + NDP <=> ADP + Nucleoside triphosphate (R00331, EC 2.7.4.6). Catalysed by nucleoside-diphosphate kinase: ndk.

Reaction sequence 19:
1. Octanoyl-[acp] => [Lipoyl-carrier protein E2]-N6-octanoyl-L-lysine. Octanoyl-[acp] + Lipoyl-carrier protein E2 <=> [Lipoyl-carrier protein E2]-N6-octanoyl-L-lysine + Acyl-carrier protein (R12427, EC 2.3.1.181). Catalysed by lipoyl(octanoyl) transferase: STMDT12_C06970.
2. [Lipoyl-carrier protein E2]-N6-octanoyl-L-lysine => Enzyme N6-(dihydrolipoyl)lysine. [Lipoyl-carrier protein E2]-N6-octanoyl-L-lysine + [Fe-S] cluster scaffold protein carrying a [4Fe-4S]2+ cluster + 2 S-Adenosyl-L-methionine + 2 Reduced [2Fe-2S] ferredoxin + 8 H+ <=> Enzyme N6-(dihydrolipoyl)lysine + [Fe-S] cluster scaffold protein + 2 Hydrogen sulfide + 4 Fe2+ + 2 L-Methionine + 2 5'-Deoxyadenosine + 2 Oxidized [2Fe-2S] ferredoxin (R12423, EC 2.8.1.8). Catalysed by lipoyl synthase: STMDT12_C06950.
3. From the substrate of step 1: Octanoyl-[acp] => [Glycine cleavage system H]-N6-octanoyl-L-lysine. Octanoyl-[acp] + Glycine cleavage system H <=> [Glycine cleavage system H]-N6-octanoyl-L-lysine + Acyl-carrier protein (R12428, EC 2.3.1.181). Catalysed by lipoyl(octanoyl) transferase: STMDT12_C06970.
4. [Glycine cleavage system H]-N6-octanoyl-L-lysine => Dihydrolipoylprotein. [Glycine cleavage system H]-N6-octanoyl-L-lysine + [Fe-S] cluster scaffold protein carrying a [4Fe-4S]2+ cluster + 2 S-Adenosyl-L-methionine + 2 Reduced [2Fe-2S] ferredoxin + 8 H+ <=> Dihydrolipoylprotein + [Fe-S] cluster scaffold protein + 2 Hydrogen sulfide + 4 Fe2+ + 2 L-Methionine + 2 5'-Deoxyadenosine + 2 Oxidized [2Fe-2S] ferredoxin (R12424, EC 2.8.1.8). Catalysed by lipoyl synthase: STMDT12_C06950.

Reaction sequence 20:
1. L-Glutamate => gamma-L-Glutamyl-L-cysteine. ATP + L-Glutamate + L-Cysteine <=> ADP + Orthophosphate + gamma-L-Glutamyl-L-cysteine (R00894, EC 6.3.2.2). Catalysed by glutamate---cysteine ligase: STMDT12_C28720.
2. gamma-L-Glutamyl-L-cysteine => Glutathione. ATP + gamma-L-Glutamyl-L-cysteine + Glycine <=> ADP + Orthophosphate + Glutathione (R00497, EC 6.3.2.3). Catalysed by glutathione synthase: STMDT12_C31480.

Reaction sequence 21:
1. Uroporphyrinogen III => Precorrin 2. Reaction R03194 (cysG, STMDT12_C40860), as in step 6 of reaction sequence 8.
2. Precorrin 2 => Sirohydrochlorin. Reaction R03947 (cysG), as in step 7 of reaction sequence 8.
3. Sirohydrochlorin => Cobalt-sirohydrochlorin. Sirohydrochlorin + Cobalt ion <=> Cobalt-sirohydrochlorin + 2 H+ (R05807, EC 4.99.1.3). Catalysed by sirohydrochlorin cobaltochelatase: STMDT12_C20470.
4. Cobalt-sirohydrochlorin => Cobalt-factor III. Cobalt-sirohydrochlorin + S-Adenosyl-L-methionine <=> Cobalt-factor III + S-Adenosyl-L-homocysteine (R05808, EC 2.1.1.151). Catalysed by precorrin-2/cobalt-factor-2 C20-methyltransferase: STMDT12_C20460.
5. Cobalt-factor III => Cobalt-precorrin 4. S-Adenosyl-L-methionine + Cobalt-factor III + Reduced acceptor <=> S-Adenosyl-L-homocysteine + Cobalt-precorrin 4 + Acceptor (R11580, EC 2.1.1.272). Catalysed by precorrin-3B C17-methyltransferase / cobalt-factor III methyltransferase: STMDT12_C20490.
6. Cobalt-precorrin 4 => Cobalt-precorrin 5A. Cobalt-precorrin 4 + S-Adenosyl-L-methionine <=> Cobalt-precorrin 5A + S-Adenosyl-L-homocysteine (R05810, EC 2.1.1.271). Catalysed by precorrin-4/cobalt-precorrin-4 C11-methyltransferase: STMDT12_C20510.
7. Cobalt-precorrin 5A => Cobalt-precorrin 5B. Cobalt-precorrin 5A + H2O <=> Cobalt-precorrin 5B + Acetaldehyde (R07772, EC 3.7.1.12). Catalysed by cobalt-precorrin 5A hydrolase: STMDT12_C20500.
8. Cobalt-precorrin 5B => Cobalt-precorrin 6. Cobalt-precorrin 5B + S-Adenosyl-L-methionine <=> Cobalt-precorrin 6 + S-Adenosyl-L-homocysteine (R07773, EC 2.1.1.195). Catalysed by cobalt-precorrin-5B (C1)-methyltransferase: cbiD (STMDT12_C20540).
9. Cobalt-precorrin 6 => Cobalt-dihydro-precorrin 6. Cobalt-precorrin 6 + NADH + H+ <=> Cobalt-dihydro-precorrin 6 + NAD+ (R05812, EC 1.3.1.106). Catalysed by precorrin-6A/cobalt-precorrin-6A reductase: STMDT12_C20480.
10. Cobalt-dihydro-precorrin 6 => Cobalt-precorrin 7. Cobalt-dihydro-precorrin 6 + S-Adenosyl-L-methionine <=> Cobalt-precorrin 7 + S-Adenosyl-L-homocysteine + CO2 (R07774, EC 2.1.1.196). Catalysed by cobalt-precorrin-6B (C15)-methyltransferase: STMDT12_C20520.
11. Cobalt-precorrin 7 => Cobalt-precorrin 8. Cobalt-precorrin 7 + S-Adenosyl-L-methionine <=> Cobalt-precorrin 8 + S-Adenosyl-L-homocysteine (R07775, EC 2.1.1.289). Catalysed by cobalt-precorrin-7 (C5)-methyltransferase: STMDT12_C20530.
12. Cobalt-precorrin 8 <=> Cobyrinate (R05814, EC 5.4.99.60). Catalysed by precorrin-8X/cobalt-precorrin-8 methylmutase: cbiC (STMDT12_C20550).
13. Cobyrinate => Cob(II)yrinate a,c diamide. Cobyrinate + 2 L-Glutamine + 2 ATP + 2 H2O <=> Cob(II)yrinate a,c diamide + 2 L-Glutamate + 2 ADP + 2 Orthophosphate (R05815, EC 6.3.5.11). Catalysed by cobyrinic acid a,c-diamide synthase: STMDT12_C20570.

Reaction sequence 22:
1. Chorismate <=> 4-Hydroxybenzoate. Reaction R01302 (ubiC), as in step 1 of reaction sequence 7.
2. 4-Hydroxybenzoate + all-trans-Polyprenyl diphosphate => 4-Hydroxy-3-polyprenylbenzoate. Reaction R05000 (ubiA), as in step 2 of reaction sequence 7.
3. 4-Hydroxy-3-polyprenylbenzoate => 2-Polyprenylphenol. Reaction R04985 (STMDT12_C41280, STMDT12_C23780, STMDT12_C29700), as in step 3 of reaction sequence 7.
4. 2-Polyprenylphenol => 2-Polyprenyl-6-hydroxyphenol. 2-Polyprenylphenol + Prephenate + Acceptor <=> 2-Polyprenyl-6-hydroxyphenol + Phenylpyruvate + CO2 + Reduced acceptor (R13439, EC 1.97.1.15). Catalysed by 2-(all-trans-polyprenyl)phenol 6-hydroxylase (prephenate) UbiU: STMDT12_C33310; 2-(all-trans-polyprenyl)phenol 6-hydroxylase (prephenate) UbiV: STMDT12_C33320.
5. 2-Polyprenyl-6-hydroxyphenol => 2-Polyprenyl-6-methoxyphenol. Reaction R08769 (STMDT12_C22970), as in step 5 of reaction sequence 7.
6. 2-Polyprenyl-6-methoxyphenol => 2-Methoxy-6-all-trans-polyprenyl-1,4-benzoquinol. 2-Polyprenyl-6-methoxyphenol + Prephenate + Acceptor <=> 2-Methoxy-6-all-trans-polyprenyl-1,4-benzoquinol + Phenylpyruvate + CO2 + Reduced acceptor (R13440, EC 1.97.1.15). Catalysed by 2-(all-trans-polyprenyl)phenol 6-hydroxylase (prephenate) UbiU: STMDT12_C33310; 2-(all-trans-polyprenyl)phenol 6-hydroxylase (prephenate) UbiV: STMDT12_C33320.
7. 2-Methoxy-6-all-trans-polyprenyl-1,4-benzoquinol => 5-Methoxy-2-methyl-3-(all-trans-polyprenyl)benzene-1,4-diol. Reaction R09737 (ubiE), as in step 7 of reaction sequence 7.
8. 5-Methoxy-2-methyl-3-(all-trans-polyprenyl)benzene-1,4-diol => 3-Demethylubiquinol. 5-Methoxy-2-methyl-3-(all-trans-polyprenyl)benzene-1,4-diol + Prephenate + Acceptor <=> 3-Demethylubiquinol + Phenylpyruvate + CO2 + Reduced acceptor (R13441, EC 1.97.1.15). Catalysed by 2-(all-trans-polyprenyl)phenol 6-hydroxylase (prephenate) UbiU: STMDT12_C33310; 2-(all-trans-polyprenyl)phenol 6-hydroxylase (prephenate) UbiV: STMDT12_C33320.
9. 3-Demethylubiquinol => Ubiquinol. Reaction R12657 (STMDT12_C22970), as in step 9 of reaction sequence 7.

Reaction sequence 23 (genes listed for only part of it):
1. Uroporphyrinogen III => Precorrin 2. Reaction R03194 (cysG, STMDT12_C40860), as in step 6 of reaction sequence 8.
2. Precorrin 2 => Precorrin 3A. S-Adenosyl-L-methionine + Precorrin 2 <=> S-Adenosyl-L-homocysteine + Precorrin 3A + H+ (R03948, EC 2.1.1.130). Catalysed by precorrin-2/cobalt-factor-2 C20-methyltransferase: STMDT12_C20460.
3. Precorrin 3A => Precorrin 3B. Reaction R05217. No gene is listed for this step.
4. Precorrin 3B => Precorrin 4. S-Adenosyl-L-methionine + Precorrin 3B <=> S-Adenosyl-L-homocysteine + Precorrin 4 (R05180, EC 2.1.1.131). Catalysed by precorrin-3B C17-methyltransferase / cobalt-factor III methyltransferase: STMDT12_C20490.
5. Precorrin 4 => Precorrin 5. S-Adenosyl-L-methionine + Precorrin 4 <=> S-Adenosyl-L-homocysteine + Precorrin 5 (R05181, EC 2.1.1.133). Catalysed by precorrin-4/cobalt-precorrin-4 C11-methyltransferase: STMDT12_C20510.
6. Precorrin 5 => Precorrin 6X. Reaction R05219. No gene is listed for this step.
7. Precorrin 6X => Precorrin 6Y. Precorrin 6Y + NADP+ <=> Precorrin 6X + NADPH + H+ (R05150, EC 1.3.1.54). Catalysed by precorrin-6A/cobalt-precorrin-6A reductase: STMDT12_C20480.
8. Precorrin 6Y => Precorrin 8X. Reaction R05149. No gene is listed for this step.
9. Precorrin 8X <=> Hydrogenobyrinate (R05177, EC 5.4.99.61). Catalysed by precorrin-8X/cobalt-precorrin-8 methylmutase: cbiC.
10. Hydrogenobyrinate => Hydrogenobyrinate a,c diamide. Hydrogenobyrinate + 2 L-Glutamine + 2 ATP + 2 H2O <=> Hydrogenobyrinate a,c diamide + 2 Orthophosphate + 2 L-Glutamate + 2 ADP (R05224, EC 6.3.5.9). Catalysed by cobyrinic acid a,c-diamide synthase: STMDT12_C20570.
11. Hydrogenobyrinate a,c diamide => Cob(II)yrinate a,c diamide. Reaction R05227. No gene is listed for this step.

Reaction sequence 24 (genes listed for only part of it):
1. Tetrahydrofolate => 5,10-Methylenetetrahydrofolate. 5,10-Methylenetetrahydrofolate + Glycine + H2O <=> Tetrahydrofolate + L-Serine (R00945, EC 2.1.2.1). Catalysed by glycine hydroxymethyltransferase: glyA (STMDT12_C25750).
2. 5,10-Methylenetetrahydrofolate <=> 5,10-Methenyltetrahydrofolate. 5,10-Methylenetetrahydrofolate + NADP+ <=> 5,10-Methenyltetrahydrofolate + NADPH (R01220, EC 1.5.1.5). Catalysed by methylenetetrahydrofolate dehydrogenase (NADP+) / methenyltetrahydrofolate cyclohydrolase: STMDT12_C06060.
3. 5,10-Methenyltetrahydrofolate <=> 10-Formyltetrahydrofolate. 5,10-Methenyltetrahydrofolate + H2O <=> 10-Formyltetrahydrofolate + H+ (R01655, EC 3.5.4.9). Catalysed by methylenetetrahydrofolate dehydrogenase (NADP+) / methenyltetrahydrofolate cyclohydrolase: STMDT12_C06060.
4. 10-Formyltetrahydrofolate => Tetrahydrofolate. Reaction R00943. No gene is listed for this step.

Further reactions:
- Coproporphyrin III => Fe-coproporphyrin III. Fe-coproporphyrin III + 2 H+ <=> Coproporphyrin III + Fe2+ (R11329, EC 4.99.1.9). Catalysed by protoporphyrin/coproporphyrin ferrochelatase: hemH.
- D-Fructose 6-phosphate => D-Mannose 6-phosphate. D-Mannose 6-phosphate <=> D-Fructose 6-phosphate (R00772, EC 5.3.1.8). Catalysed by mannose-6-phosphate isomerase: STMDT12_C14800.
- D-Glucose 1-phosphate => UDP-glucose. UTP + D-Glucose 1-phosphate <=> Diphosphate + UDP-glucose (R00289, EC 2.7.7.9). Catalysed by UTP--glucose-1-phosphate uridylyltransferase: STMDT12_C17740, STMDT12_C21200.
- UDP-glucose => UDP-glucuronate. UDP-glucose + H2O + 2 NAD+ <=> UDP-glucuronate + 2 NADH + 2 H+ (R00286, EC 1.1.1.22). Catalysed by UDPglucose 6-dehydrogenase: STMDT12_C21020.
- 8-Amino-7-(carboxyamino)nonanoate => Dethiobiotin. 8-Amino-7-(carboxyamino)nonanoate + ATP <=> Dethiobiotin + ADP + Orthophosphate (R12934, EC 6.3.3.3). Catalysed by dethiobiotin synthetase: bioD, STMDT12_C15030.
- Chorismate => 4-Amino-4-deoxychorismate. Chorismate + L-Glutamine <=> 4-Amino-4-deoxychorismate + L-Glutamate (R01716, EC 2.6.1.85). Catalysed by para-aminobenzoate synthetase component II: STMDT12_C35240; para-aminobenzoate synthetase component I: STMDT12_C18450.
- 4-Amino-4-deoxychorismate => 4-Aminobenzoate. 4-Amino-4-deoxychorismate <=> 4-Aminobenzoate + Pyruvate (R05553, EC 4.1.3.38). Catalysed by 4-amino-4-deoxychorismate lyase: STMDT12_C12170.
- Phylloquinone => Phylloquinol. Phylloquinone + NADH + H+ <=> Phylloquinol + NAD+ (R03816, EC 1.6.5.2). Catalysed by NAD(P)H dehydrogenase (quinone): STMDT12_C11390; NAD(P)H dehydrogenase (quinone): STMDT12_C45290.
- Heme => Heme O. Heme + H2O + trans,trans-Farnesyl diphosphate <=> Heme O + Diphosphate (R07411, EC 2.5.1.141). Catalysed by heme o synthase: STMDT12_C05030.
- GTP => 7,8-Dihydroneopterin 3'-triphosphate. GTP + H2O <=> 7,8-Dihydroneopterin 3'-triphosphate + Formate (R00424, EC 3.5.4.16). Catalysed by GTP cyclohydrolase IA: folE.
- 7,8-Dihydroneopterin 3'-triphosphate => 6-Pyruvoyltetrahydropterin. 7,8-Dihydroneopterin 3'-triphosphate <=> 6-Pyruvoyltetrahydropterin + Triphosphate (R04286, EC 4.2.3.12). Catalysed by 6-pyruvoyltetrahydropterin/6-carboxytetrahydropterin synthase: STMDT12_C29990.
- 4-Methyl-5-(2-phosphooxyethyl)thiazole + 4-Amino-5-hydroxymethyl-2-methylpyrimidine diphosphate => Thiamin monophosphate. 4-Amino-5-hydroxymethyl-2-methylpyrimidine diphosphate + 4-Methyl-5-(2-phosphooxyethyl)thiazole <=> Diphosphate + Thiamin monophosphate (R03223, EC 2.5.1.3). Catalysed by thiamine-phosphate pyrophosphorylase: STMDT12_C43000.
- Menaquinone => Menaquinol. Menaquinone + H+ + NADH <=> Menaquinol + NAD+ (R02964, EC 1.6.5.2). Catalysed by NAD(P)H dehydrogenase (quinone): STMDT12_C11390; NAD(P)H dehydrogenase (quinone): STMDT12_C45290.
- NAD+ => NADP+. ATP + NAD+ <=> ADP + NADP+ (R00104, EC 2.7.1.23). Catalysed by NAD+ kinase: ppnK (STMDT12_C27360).
- 6-Hydroxymethyl-7,8-dihydropterin diphosphate => N-[(7,8-Dihydropterin-6-yl)methyl]-4-(beta-D-ribofuranosyl)aniline 5'-phosphate. 6-Hydroxymethyl-7,8-dihydropterin diphosphate + 4-(beta-D-Ribofuranosyl)aniline 5'-phosphate <=> N-[(7,8-Dihydropterin-6-yl)methyl]-4-(beta-D-ribofuranosyl)aniline 5'-phosphate + Diphosphate (R10339, EC 2.5.1.105). Catalysed by 7,8-dihydropterin-6-yl-methyl-4-(beta-D-ribofuranosyl)aminobenzene 5'-phosphate synthase: STMDT12_C30000.
- Dihydrofolate <=> Folate. Dihydrofolate + NAD+ <=> Folate + NADH + H+ (R02235, EC 1.5.1.3). Catalysed by dihydrofolate reductase: folA.
- Folate => Tetrahydrofolate. Tetrahydrofolate + 2 NAD+ <=> Folate + 2 NADH + 2 H+ (R00937, EC 1.5.1.3). Catalysed by dihydrofolate reductase: folA.
- Tetrahydrofolate <=> THF-L-glutamate. ATP + Tetrahydrofolate + L-Glutamate <=> ADP + Orthophosphate + THF-L-glutamate (R00942, EC 6.3.2.17). Catalysed by dihydrofolate synthase / folylpolyglutamate synthase: STMDT12_C23870.
- Folate => Tetrahydrofolate. Tetrahydrofolate + 2 NADP+ <=> Folate + 2 NADPH + 2 H+ (R00940, EC 1.5.1.3). Catalysed by dihydrofolate reductase: folA.
- Dihydrofolate <=> Folate. Dihydrofolate + NADP+ <=> Folate + NADPH + H+ (R02236, EC 1.5.1.3). Catalysed by dihydrofolate reductase: folA.
- 4-Amino-5-hydroxymethyl-2-methylpyrimidine => 4-Amino-2-methyl-5-(phosphooxymethyl)pyrimidine. ATP + 4-Amino-5-hydroxymethyl-2-methylpyrimidine <=> ADP + 4-Amino-2-methyl-5-(phosphooxymethyl)pyrimidine (R03471, EC 2.7.1.49). Catalysed by hydroxymethylpyrimidine/phosphomethylpyrimidine kinase: STMDT12_C21670.
- 5-(2-Hydroxyethyl)-4-methylthiazole => 4-Methyl-5-(2-phosphooxyethyl)thiazole. ATP + 5-(2-Hydroxyethyl)-4-methylthiazole <=> ADP + 4-Methyl-5-(2-phosphooxyethyl)thiazole (R04448, EC 2.7.1.50). Catalysed by hydroxyethylthiazole kinase: STMDT12_C21680.
- Enzyme N6-(dihydrolipoyl)lysine <=> Enzyme N6-(lipoyl)lysine. Enzyme N6-(dihydrolipoyl)lysine + NAD+ <=> Enzyme N6-(lipoyl)lysine + NADH + H+ (R07618, EC 1.8.1.4). Catalysed by dihydrolipoyl dehydrogenase: STMDT12_C01550.
- Pyridoxal <=> Pyridoxal phosphate. ATP + Pyridoxal <=> ADP + Pyridoxal phosphate (R00174, EC 2.7.1.35). Catalysed by pyridoxine kinase: STMDT12_C14640, pdxK (STMDT12_C24540).
- L-Methionine => S-Adenosyl-L-methionine. Orthophosphate + Diphosphate + S-Adenosyl-L-methionine <=> ATP + L-Methionine + H2O (R00177, EC 2.5.1.6). Catalysed by S-adenosylmethionine synthetase: STMDT12_C31430.
- Nicotinamide => Nicotinate. Nicotinamide + H2O <=> Nicotinate + Ammonia (R01268, EC 3.5.1.19). Catalysed by nicotinamidase/pyrazinamidase: STMDT12_C13100.
- Nicotinate => Nicotinate D-ribonucleotide. Nicotinate D-ribonucleotide + Diphosphate + ADP + Orthophosphate <=> Nicotinate + 5-Phospho-alpha-D-ribose 1-diphosphate + ATP + H2O + H+ (R01724, EC 6.3.4.21). Catalysed by nicotinate phosphoribosyltransferase: STMDT12_C10220.
- Cob(I)alamin => Cobamide coenzyme. ATP + Cob(I)alamin <=> Triphosphate + Cobamide coenzyme (R01492, EC 2.5.1.154, 2.5.1.17). Catalysed by ethanolamine utilization cobalamin adenosyltransferase: STMDT12_C24860; cob(I)alamin adenosyltransferase: STMDT12_C17420.
- Pyridoxine <=> Pyridoxine phosphate. ATP + Pyridoxine <=> ADP + Pyridoxine phosphate (R01909, EC 2.7.1.35). Catalysed by pyridoxine kinase: STMDT12_C14640, pdxK.
- L-Cysteine => [Enzyme]-S-sulfanylcysteine. [Enzyme]-cysteine + L-Cysteine <=> [Enzyme]-S-sulfanylcysteine + L-Alanine (R07460, EC 2.8.1.7). Catalysed by cysteine desulfurase: STMDT12_C25630.
- Octanoic acid => [Lipoyl-carrier protein E2]-N6-octanoyl-L-lysine. ATP + Octanoic acid + Lipoyl-carrier protein E2 <=> [Lipoyl-carrier protein E2]-N6-octanoyl-L-lysine + AMP + Diphosphate (R12429, EC 6.3.1.20). Catalysed by lipoate---protein ligase: lplA (STMDT12_C47010).
- 7,8-Dihydrobiopterin => Tetrahydrobiopterin. Tetrahydrobiopterin + NADP+ <=> 7,8-Dihydrobiopterin + NADPH + H+ (R11765, EC 1.5.1.3). Catalysed by dihydrofolate reductase: folA.
- THF-polyglutamate <=> THF-polyglutamate. ATP + THF-polyglutamate(n) + L-Glutamate <=> ADP + Orthophosphate + THF-polyglutamate(n+1) (R04241, EC 6.3.2.17). Catalysed by dihydrofolate synthase / folylpolyglutamate synthase: STMDT12_C23870.

This pathway is Biosynthesis of cofactors - Salmonella enterica subsp. enterica serovar Typhimurium T000240.
KEGG pathway sem01240

Modules complete in this genome:
- Riboflavin biosynthesis, plants and bacteria, GTP => riboflavin/FMN/FAD (M00125)
- Tetrahydrofolate biosynthesis, GTP => THF (M00126)
- Thiamine biosynthesis, prokaryotes, AIR (+ DXP/tyrosine) => TMP/TPP (M00127)
- Adenine ribonucleotide biosynthesis, IMP => ADP,ATP (M00049)
- De novo pyrimidine biosynthesis, glutamine (+ PRPP) => UMP (M00051)
- Pyrimidine ribonucleotide biosynthesis, UMP => UDP/UTP,CDP/CTP (M00052)
- NAD biosynthesis, aspartate => quinolinate => NAD (M00115)
- Menaquinone biosynthesis, chorismate (+ polyprenyl-PP) => menaquinol (M00116)
- Ubiquinone biosynthesis, prokaryotes, chorismate (+ polyprenyl-PP) => ubiquinol (M00117)
- Glutathione biosynthesis, glutamate => glutathione (M00118)
- Pantothenate biosynthesis, valine/L-aspartate => pantothenate (M00119)
- Coenzyme A biosynthesis, pantothenate => CoA (M00120)
- Heme biosynthesis, plants and bacteria, glutamate => heme (M00121)
- Cobalamin biosynthesis, cobyrinate a,c-diamide => cobalamin (M00122)
- Biotin biosynthesis, pimeloyl-ACP/CoA => biotin (M00123)
- Pyridoxal phosphate biosynthesis, erythrose-4P => pyridoxal-P (M00124)
- Pimeloyl-ACP biosynthesis, BioC-BioH pathway, malonyl-ACP => pimeloyl-ACP (M00572)
- Siroheme biosynthesis, glutamyl-tRNA => siroheme (M00846)
- Lipoic acid biosynthesis, plants and bacteria, octanoyl-ACP => dihydrolipoyl-E2/H (M00881)
- Molybdenum cofactor biosynthesis, GTP => molybdenum cofactor (M00880)
